Pantothenate and CoA biosynthesis in Bacteroidales bacterium UBA3290
Subsystem of 1950478.0 (lanl/friendlyNets), a genome-scale metabolic model of Bacteroidales bacterium UBA3290. It holds 8 reactions and 6 genes.
The model file names no subsystems; reactions are grouped by the subsystem or pathway that their identifiers have in BiGG, VMH, KEGG or MetaCyc, so a group may be only a fragment of its pathway.

- PAN + ATP → 4-phosphopantothenate + ADP + H+ in the cytosol. ATP:pantothenate 4'-phosphotransferase (EC 2.7.1.33), encoded by MDA3821836.1.
- N-Pantothenoylcysteine + ATP → (R)-4'-Phosphopantothenoyl-L-cysteine + ADP + H+ in the cytosol. ATP:pantothenate 4'-phosphotransferase (EC 2.7.1.33), encoded by MDA3821836.1.
- Pantetheine + ATP → ADP + H+ + Phosphopantetheine in the cytosol. ATP:pantothenate 4'-phosphotransferase (EC 2.7.1.33, 2.7.1.34), encoded by MDA3821836.1.
- ALCTT + NADPH + H+ ⇌ NADP + 2,3-Dihydroxy-isovalerate in the cytosol. 2,3-Dihydroxy-3-methylbutanoate:NADP+ oxidoreductase (isomerizing) (EC 1.1.1.86), encoded by MDA3824013.1.
- 2,3-Dihydroxy-isovalerate → 3-Methyl-2-oxobutanoate + H2O in the cytosol. 2,3-Dihydroxy-3-methylbutanoate hydro-lyase (EC 4.2.1.9), encoded by MDA3821355.1 or MDA3821848.1.
- H2O + 3-Methyl-2-oxobutanoate + 5-10-Methylenetetrahydrofolate ⇌ 2-Dehydropantoate + Tetrahydrofolate in the cytosol. 5,10-Methylenetetrahydrofolate:3-methyl-2-oxobutanoate hydroxymethyltransferase (EC 2.1.2.11), encoded by MDA3822024.1.
- H2O + ACP → Phosphopantetheine + apo-ACP + 2 H+ in the cytosol. [Acyl-carrier-protein] 4'-pantetheine-phosphohydrolase (EC 3.1.4.14), encoded by MDA3821927.1.
- CoA + apo-ACP → Adenosine 3-5-bisphosphate + ACP in the cytosol. CoA:apo-[acyl-carrier-protein] pantetheinephosphotransferase (EC 2.7.8.-, 2.7.8.7), no gene assigned.